867 (emmaatlls/git_repository_emma): Aromatic Compound degradation
Organism: an organism or community that the file does not name
6 reactions and 1 gene.
The model file names no subsystems; reactions are grouped by the subsystem or pathway that their identifiers have in BiGG, VMH, KEGG or MetaCyc, so a group may be only a fragment of its pathway.

reaction | equation | compartment | EC | gene rule | PMID
Benzylsuccinate synthase | Fumarate + Toluene <-> Benzylsuccinate | cytosol | 4.1.99.11 | - | -
Benzylsuccinate CoA-transferase | Benzylsuccinate + Succinyl-CoA <-> Benzylsuccinyl-CoA + Succinate | cytosol | 2.8.3.15 | - | -
Benzylsuccinyl-CoA dehydrogenase | Benzylsuccinyl-CoA + FAD <-> FADH2 + E-Phenylitaconyl-CoA | cytosol | - | - | -
Phenylitaconyl-CoA hydratase | H2O + E-Phenylitaconyl-CoA <-> (Hydroxymethylphenyl)succinyl-CoA | cytosol | 4.2.1.- | - | -
2-[hydroxy(phenyl)methyl]-succinyl-CoA dehydrogenase | (Hydroxymethylphenyl)succinyl-CoA + NAD+ <-> H+ + NADH + O-Succinylbenzoyl-CoA | cytosol | - | NKCLLO_02481 | -
4-hydroxybenzaldehyde dehydrogenase | 4-Hydroxybenzaldehyde + H2O + NAD+ <-> 4-Hydroxybenzoate + 2 H+ + NADH | cytosol | 1.2.1.28, 1.2.1.64 | - | -